Reactions with no subsystem in an organism or community that the file does not name (part 1 of 2)
Subsystem of acAMD-5 (celawson87/reverseEcology), a genome-scale metabolic model of an organism or community that the file does not name. It holds 190 reactions and 66 genes.

- H2O + H+ + met-L-ala-L <-> L-Alanine + L-Methionine in the cytosol. aminopeptidase, encoded by acAMD-5_CDS_92 or acAMD-5_CDS_131 or acAMD-5_CDS_1160.
- H2O + ala-L-Thr-L <-> L-Alanine + L-Threonine in the cytosol. aminopeptidase, encoded by acAMD-5_CDS_1160 or acAMD-5_CDS_92 or acAMD-5_CDS_131.
- H2O + ala-L-glu-L <-> L-Glutamate + L-Alanine in the cytosol. aminopeptidase, encoded by acAMD-5_CDS_1160 or acAMD-5_CDS_92 or acAMD-5_CDS_131.
- H2O + gly-glu-L <-> L-Glutamate + Glycine in the cytosol. aminopeptidase, encoded by acAMD-5_CDS_1160 or acAMD-5_CDS_92 or acAMD-5_CDS_131.
- 2-Oxoglutarate + 4-Hydroxy-L-glutamate <-> L-Glutamate + 4-Hydroxy-2-oxoglutarate in the cytosol. 4-Hydroxy-L-glutamate:2-oxoglutarate aminotransferase (EC 2.6.1.23), encoded by acAMD-5_CDS_548.
- ATP + L-Glutamate + 10-Formyltetrahydrofolate -> ADP + Phosphate + H+ + 10-Formyl-THF-L-glutamate in the cytosol. 10-Formyltetrahydrofolate:L-glutamate ligase (ADP-forming) (EC 6.3.2.12, 6.3.2.17), encoded by acAMD-5_CDS_1169 and acAMD-5_CDS_1169.
- H2O + gly-asp-L <-> Glycine + L-Aspartate in the cytosol. aminopeptidase (EC 3.4.13.18), encoded by acAMD-5_CDS_1160 or acAMD-5_CDS_92 or acAMD-5_CDS_131.
- H2O + Gly-Cys <-> Glycine + L-Cysteine in the cytosol. Gly-Cys aminopeptidase (EC 3.4.11.2), encoded by acAMD-5_CDS_1160 or acAMD-5_CDS_92 or acAMD-5_CDS_131.
- H2O + gly-asn-L <-> Glycine + L-Asparagine in the cytosol. aminopeptidase, encoded by acAMD-5_CDS_1160 or acAMD-5_CDS_92 or acAMD-5_CDS_131.
- H2O + Gly-Leu <-> Glycine + L-Leucine in the cytosol. Gly-Leu aminopeptidase (EC 3.4.11.2), encoded by acAMD-5_CDS_1160 or acAMD-5_CDS_92 or acAMD-5_CDS_131.
- H2O + L-alanylglycine <-> Glycine + L-Alanine in the cytosol. aminopeptidase (EC 3.4.13.18), encoded by acAMD-5_CDS_1160 or acAMD-5_CDS_92 or acAMD-5_CDS_131.
- H2O + Gly-Gln <-> Glycine + L-Glutamine in the cytosol. aminopeptidase (EC 3.4.13.18), encoded by acAMD-5_CDS_1160 or acAMD-5_CDS_92 or acAMD-5_CDS_131.
- H2O + Gly-Phe <-> Glycine + L-Phenylalanine in the cytosol. Gly-Phe aminopeptidase (EC 3.4.11.2), encoded by acAMD-5_CDS_1160 or acAMD-5_CDS_92 or acAMD-5_CDS_131.
- H2O + Gly-Tyr <-> Glycine + L-Tyrosine in the cytosol. Gly-Try aminopeptidase (EC 3.4.11.2), encoded by acAMD-5_CDS_1160 or acAMD-5_CDS_92 or acAMD-5_CDS_131.
- H2O + Gly-Met <-> Glycine + L-Methionine in the cytosol. aminopeptidase (EC 3.4.13.18), encoded by acAMD-5_CDS_1160 or acAMD-5_CDS_92 or acAMD-5_CDS_131.
- ATP + L-Tyrosine + L-Cysteine + 1-deoxy-D-xylulose5-phosphate -> H2O + CO2 + PPi + AMP + L-Alanine + 4-Methyl-5--2-phosphoethyl-thiazole + 4-Hydroxy-benzylalcohol in the cytosol. thiazole phosphate synthesis, encoded by unknown genes and acAMD-5_CDS_850 and unknown genes.
- H2O + ala-L-asp-L <-> L-Alanine + L-Aspartate in the cytosol. aminopeptidase (EC 3.4.13.18), encoded by acAMD-5_CDS_1160 or acAMD-5_CDS_92 or acAMD-5_CDS_131.
- H2O + Ala-His <-> L-Alanine + L-Histidine in the cytosol. aminopeptidase (EC 3.4.13.18), encoded by acAMD-5_CDS_1160 or acAMD-5_CDS_92 or acAMD-5_CDS_131.
- H2O + Ala-Gln <-> L-Alanine + L-Glutamine in the cytosol. aminopeptidase (EC 3.4.13.18), encoded by acAMD-5_CDS_1160 or acAMD-5_CDS_92 or acAMD-5_CDS_131.
- Succinate + H+ + Cystathionine <-> L-Cysteine + O-Succinyl-L-homoserine in the cytosol. O-Succinyl-L-homoserine succinate-lyase (adding cysteine) (EC 2.5.1.48), encoded by acAMD-5_CDS_875.
- 24 UDP-glucose + Isopentadecanoyllipoteichoic acid (n=24), linked, unsubstituted <-> 24 UDP + Isopentadecanoyllipoteichoic acid (n=24), linked, glucose substituted in the cytosol. isopentadecanoyl-lipoteichoic acid synthesis (n=24), linked, glucose substituted (EC 2.4.1.52), encoded by acAMD-5_CDS_173.
- H2O + NAD + Glyoxalate <-> NADH + 2 H+ + Oxalate in the cytosol. aldehyde dehydrogenase (glyoxylate, NAD), encoded by acAMD-5_CDS_454 or acAMD-5_CDS_455.
- NADH + H+ + 10-methyl-trans-undec-2-enoyl-ACP -> NAD + 10-methyl-undecanoyl-ACP in the cytosol. 10-methyl-trans-undec-2-enoyl-ACP:NAD+ oxidoreductase (A-specific) (EC 1.3.1.0), encoded by acAMD-5_CDS_1097.
- H+ + Malonyl-acyl-carrierprotein- + 10-methyl-undecanoyl-ACP -> CO2 + ACP + 12-methyl-3-oxo-tridecanoyl-ACP in the cytosol. 10-methyl-undecanoyl-ACP:malonyl-[acyl-carrier-protein] C-acyltransferase (decarboxylating) (EC 2.3.1.0), encoded by acAMD-5_CDS_77 and acAMD-5_CDS_75.
- Isobutyryl-CoA + ACP <-> CoA + isobutyryl-ACP in the cytosol. 2-methylpropionyl-CoA:[acyl-carrier-protein] transferase (EC 2.3.1.0), encoded by acAMD-5_CDS_78.
- H+ + Malonyl-acyl-carrierprotein- + isobutyryl-ACP -> CO2 + ACP + 4-methyl-3-oxo-pentanoyl-ACP in the cytosol. 2-methylpropionyl-ACP:malonyl-[acyl-carrier-protein] C-acyltransferase (decarboxylating) (EC 2.3.1.0), encoded by acAMD-5_CDS_77 and acAMD-5_CDS_75.
- CoA + 13-methyl-tetra-decanoyl-ACP <-> fa3coa + ACP in the cytosol. 13-methyl-tetra-decanoyl-ACP:[acyl-carrier-protein] transferase (EC 2.3.1.0), encoded by acAMD-5_CDS_78.
- fa3coa + 1-isopentadecanoyl-sn-glycerol 3-phosphate -> CoA + 1,2-diisopentadecanoyl-sn-glycerol 3-phosphate in the cytosol. isopentadecanoyl-1-acylglycerol-3-phosphate O-acyltransferase (EC 2.3.1.51), encoded by acAMD-5_CDS_874 or acAMD-5_CDS_178.
- CTP + 1,2-diisopentadecanoyl-sn-glycerol 3-phosphate <-> PPi + CDP-1,2-diisopentadecanoylglycerol in the cytosol. isopentadecanoyl-phosphatidate cytidylyltransferase (EC 2.7.7.41), encoded by acAMD-5_CDS_911.
- Glycerol-3-phosphate + CDP-1,2-diisopentadecanoylglycerol <-> CMP + Diisopentadecanoylphosphatidylglycerophosphate in the cytosol. isopentadecanoyl-CDPdiacylglycerol:sn-glycerol-3-phosphate 3-phosphatidyltransferase (EC 2.7.8.5), encoded by acAMD-5_CDS_946 or acAMD-5_CDS_1131 or acAMD-5_CDS_1035.
- CoA + 14-methyl-hexa-decanoyl-ACP <-> fa12coa + ACP in the cytosol. 14-methyl-hexa-decanoyl-ACP:[acyl-carrier-protein] transferase (EC 2.3.1.0), encoded by acAMD-5_CDS_78.
- fa12coa + 1-anteisoheptadecanoyl-sn-glycerol 3-phosphate -> CoA + 1,2-dianteisoheptadecanoyl-sn-glycerol 3-phosphate in the cytosol. anteisoheptadecanoyl-1-acylglycerol-3-phosphate O-acyltransferase (EC 2.3.1.51), encoded by acAMD-5_CDS_874 or acAMD-5_CDS_178.
- CTP + 1,2-dianteisoheptadecanoyl-sn-glycerol 3-phosphate <-> PPi + CDP-1,2-dianteisoheptadecanoylglycerol in the cytosol. anteisoheptadecanoyl-phosphatidate cytidylyltransferase (EC 2.7.7.41), encoded by acAMD-5_CDS_911.
- Glycerol-3-phosphate + CDP-1,2-dianteisoheptadecanoylglycerol <-> CMP + Dianteisoheptadecanoylphosphatidylglycerophosphate in the cytosol. anteisoheptadecanoyl-CDPdiacylglycerol:sn-glycerol-3-phosphate 3-phosphatidyltransferase (EC 2.7.8.5), encoded by acAMD-5_CDS_946 or acAMD-5_CDS_1131 or acAMD-5_CDS_1035.
- CoA + Octodecanoyl-ACP <-> strcoa + ACP in the cytosol. stearyl-ACP:[acyl-carrier-protein] transferase (EC 2.3.1.3), encoded by acAMD-5_CDS_78.
- strcoa + 1-octadecanoyl-sn-glycerol 3-phosphate -> CoA + 1,2-dioctadecanoyl-sn-glycerol 3-phosphate in the cytosol. stearoyl-1-acylglycerol-3-phosphate O-acyltransferase (EC 2.3.1.51), encoded by acAMD-5_CDS_874 or acAMD-5_CDS_178.
- CTP + 1,2-dioctadecanoyl-sn-glycerol 3-phosphate <-> PPi + CDP-1,2-dioctadecanoylglycerol in the cytosol. CDP-diacylglycerol synthetase (n-C18:0) (EC 2.7.7.41), encoded by acAMD-5_CDS_911.
- Glycerol-3-phosphate + CDP-1,2-dioctadecanoylglycerol <-> CMP + Phosphatidylglycerophosphate dioctadecanoyl in the cytosol. Phosphatidylglycerol synthase (n-C18:0) (EC 2.7.8.5), encoded by acAMD-5_CDS_946 or acAMD-5_CDS_1131 or acAMD-5_CDS_1035.
- Isovaleryl-CoA + ACP <-> CoA + isovaleryl-ACP in the cytosol. 3-methylbutanoyl-CoA:[acyl-carrier-protein] transferase (EC 2.3.1.0), encoded by acAMD-5_CDS_78.
- H+ + Malonyl-acyl-carrierprotein- + isovaleryl-ACP -> CO2 + ACP + 5-methyl-3-oxo-hexanoyl-ACP in the cytosol. 3-methylbutanoyl-ACP:malonyl-[acyl-carrier-protein] C-acyltransferase (decarboxylating) (EC 2.3.1.0), encoded by acAMD-5_CDS_77 and acAMD-5_CDS_75.
- CoA + 14-methyl-pentadecanoyl-ACP <-> fa6coa + ACP in the cytosol. 14-methyl-pentadecanoyl-ACP:[acyl-carrier-protein] transferase (EC 2.3.1.0), encoded by acAMD-5_CDS_78.
- fa6coa + 1-isohexadecanoyl-sn-glycerol 3-phosphate -> CoA + 1,2-diisohexadecanoyl-sn-glycerol 3-phosphate in the cytosol. isohexadecanoyl-1-acylglycerol-3-phosphate O-acyltransferase (EC 2.3.1.51), encoded by acAMD-5_CDS_874 or acAMD-5_CDS_178.
- CTP + 1,2-diisohexadecanoyl-sn-glycerol 3-phosphate <-> PPi + CDP-1,2-diisohexadecanoylglycerol in the cytosol. isohexadecanoyl-phosphatidate cytidylyltransferase (EC 2.7.7.41), encoded by acAMD-5_CDS_911.
- Glycerol-3-phosphate + CDP-1,2-diisohexadecanoylglycerol <-> CMP + Diisohexadecanoylphosphatidylglycerophosphate in the cytosol. isohexadecanoyl-CDPdiacylglycerol:sn-glycerol-3-phosphate 3-phosphatidyltransferase (EC 2.7.8.5), encoded by acAMD-5_CDS_946 or acAMD-5_CDS_1131 or acAMD-5_CDS_1035.
- CoA + 12-methyl-tridecanoyl-ACP <-> fa1coa + ACP in the cytosol. 12-methyl-tridecanoyl-ACP:[acyl-carrier-protein] transferase (EC 2.3.1.0), encoded by acAMD-5_CDS_78.
- fa1coa + 1-isotetradecanoyl-sn-glycerol 3-phosphate -> CoA + 1,2-diisotetradecanoyl-sn-glycerol 3-phosphate in the cytosol. isotetradecanoyl-1-acylglycerol-3-phosphate O-acyltransferase (EC 2.3.1.51), encoded by acAMD-5_CDS_874 or acAMD-5_CDS_178.
- CTP + 1,2-diisotetradecanoyl-sn-glycerol 3-phosphate <-> PPi + CDP-1,2-diisotetradecanoylglycerol in the cytosol. isotetradecanoyl-phosphatidate cytidylyltransferase (EC 2.7.7.41), encoded by acAMD-5_CDS_911.
- Glycerol-3-phosphate + CDP-1,2-diisotetradecanoylglycerol <-> CMP + Diisotetradecanoylphosphatidylglycerophosphate in the cytosol. isotetradecanoyl-CDPdiacylglycerol:sn-glycerol-3-phosphate 3-phosphatidyltransferase (EC 2.7.8.5), encoded by acAMD-5_CDS_946 or acAMD-5_CDS_1131 or acAMD-5_CDS_1035.
- CoA + 12-methyl-tetra-decanoyl-ACP <-> fa4coa + ACP in the cytosol. 12-methyl-tetra-decanoyl-ACP:[acyl-carrier-protein] transferase (EC 2.3.1.0), encoded by acAMD-5_CDS_78.
- fa4coa + 1-anteisopentadecanoyl-sn-glycerol 3-phosphate -> CoA + 1,2-dianteisopentadecanoyl-sn-glycerol 3-phosphate in the cytosol. anteisopentadecanoyl-1-acylglycerol-3-phosphate O-acyltransferase (EC 2.3.1.51), encoded by acAMD-5_CDS_874 or acAMD-5_CDS_178.
- CTP + 1,2-dianteisopentadecanoyl-sn-glycerol 3-phosphate <-> PPi + CDP-1,2-dianteisopentadecanoylglycerol in the cytosol. anteisopentadecanoyl-phosphatidate cytidylyltransferase (EC 2.7.7.41), encoded by acAMD-5_CDS_911.
- Glycerol-3-phosphate + CDP-1,2-dianteisopentadecanoylglycerol <-> CMP + Dianteisopentadecanoylphosphatidylglycerophosphate in the cytosol. anteisopentadecanoyl-CDPdiacylglycerol:sn-glycerol-3-phosphate 3-phosphatidyltransferase (EC 2.7.8.5), encoded by acAMD-5_CDS_946 or acAMD-5_CDS_1131 or acAMD-5_CDS_1035.
- 2-Methylbutyryl-CoA + ACP <-> CoA + 2-methylbutyryl-ACP in the cytosol. 2-methylbutanoyl-CoA:[acyl-carrier-protein] transferase (EC 2.3.1.0), encoded by acAMD-5_CDS_78.
- H+ + Malonyl-acyl-carrierprotein- + 2-methylbutyryl-ACP -> CO2 + ACP + 4-methyl-3-oxo-hexanoyl-ACP in the cytosol. 4-methyl-3-oxo-hexanoyl-ACP:malonyl-[acyl-carrier-protein] C-acyltransferase (decarboxylating) (EC 2.3.1.0), encoded by acAMD-5_CDS_77 and acAMD-5_CDS_75.
- CoA + Myristoyl-ACP <-> Myristoyl-CoA + ACP in the cytosol. tetradecanoyl-ACP:[acyl-carrier-protein] transferase, encoded by acAMD-5_CDS_78.
- Myristoyl-CoA + 1-tetradecanoyl-sn-glycerol 3-phosphate -> CoA + 1,2-ditetradecanoyl-sn-glycerol 3-phosphate in the cytosol. myristoyl-1-acylglycerol-3-phosphate O-acyltransferase (EC 2.3.1.51), encoded by acAMD-5_CDS_874 or acAMD-5_CDS_178.
- CTP + 1,2-ditetradecanoyl-sn-glycerol 3-phosphate <-> PPi + CDP-1,2-ditetradecanoylglycerol in the cytosol. CDP-diacylglycerol synthetase (n-C14:0) (EC 2.7.7.41), encoded by acAMD-5_CDS_911.
- Glycerol-3-phosphate + CDP-1,2-ditetradecanoylglycerol <-> CMP + Phosphatidylglycerophosphate ditetradecanoyl in the cytosol. Phosphatidylglycerol synthase (n-C14:0) (EC 2.7.8.5), encoded by acAMD-5_CDS_946 or acAMD-5_CDS_1131 or acAMD-5_CDS_1035.
- CoA + 15-methyl-hexa-decanoyl-ACP <-> fa11coa + ACP in the cytosol. 15-methyl-hexa-decanoyl-ACP:[acyl-carrier-protein] transferase (EC 2.3.1.0), encoded by acAMD-5_CDS_78.
- fa11coa + 1-isoheptadecanoyl-sn-glycerol 3-phosphate -> CoA + 1,2-diisoheptadecanoyl-sn-glycerol 3-phosphate in the cytosol. isoheptadecanoyl-1-acylglycerol-3-phosphate O-acyltransferase (EC 2.3.1.51), encoded by acAMD-5_CDS_874 or acAMD-5_CDS_178.
- CTP + 1,2-diisoheptadecanoyl-sn-glycerol 3-phosphate <-> PPi + CDP-1,2-diisoheptadecanoylglycerol in the cytosol. isoheptadecanoyl-phosphatidate cytidylyltransferase (EC 2.7.7.41), encoded by acAMD-5_CDS_911.
- Glycerol-3-phosphate + CDP-1,2-diisoheptadecanoylglycerol <-> CMP + Diisoheptadecanoylphosphatidylglycerophosphate in the cytosol. isoheptadecanoyl-CDPdiacylglycerol:sn-glycerol-3-phosphate 3-phosphatidyltransferase (EC 2.7.8.5), encoded by acAMD-5_CDS_946 or acAMD-5_CDS_1131 or acAMD-5_CDS_1035.
- NADPH + H+ + 4-methyl-3-oxo-hexanoyl-ACP <-> NADP + 4-methyl-3-hydroxy-hexanoyl-ACP in the cytosol. 4-methyl-3-oxo-hexanoyl-ACP:NADP+ oxidoreductase (EC 1.1.1.0), encoded by acAMD-5_CDS_1096 or acAMD-5_CDS_199 or acAMD-5_CDS_161.
- NADPH + H+ + 5-methyl-3-oxo-hexanoyl-ACP <-> NADP + 5-methyl-3-hydroxy-hexanoyl-ACP in the cytosol. 5-methyl-3-oxo-hexanoyl-ACP:NADP+ oxidoreductase (EC 1.1.1.0), encoded by acAMD-5_CDS_1096 or acAMD-5_CDS_199 or acAMD-5_CDS_161.
- NADPH + H+ + 4-methyl-3-oxo-pentanoyl-ACP <-> NADP + 4-methyl-3-hydroxy-pentanoyl-ACP in the cytosol. 4-methyl-3-oxo-pentanoyl-ACP:NADP+ oxidoreductase (EC 1.1.1.0), encoded by acAMD-5_CDS_1096 or acAMD-5_CDS_199 or acAMD-5_CDS_161.
- NADPH + H+ + 12-methyl-3-oxo-tridecanoyl-ACP <-> NADP + 12-methyl-3-hydroxy-tridecanoyl-ACP in the cytosol. 12-methyl-3-oxo-tridecanoyl-ACP:NADP+ oxidoreductase (EC 1.1.1.0), encoded by acAMD-5_CDS_1096 or acAMD-5_CDS_199 or acAMD-5_CDS_161.
- ATP + H2CO3 + AIR -> ADP + Phosphate + H+ + 5'-Phosphoribosyl-4-carboxy-5-aminoimidazole in the cytosol. NCAIR synthetase and NCAIR mutase, encoded by acAMD-5_CDS_442 and acAMD-5_CDS_443.
- 45 UDP-glucose + Prenol-45n teichoic acid <-> 45 UDP + Prenol-45n teichoic acid-glucose substituted in the cytosol. Poly(glycerol-phosphate) alpha-glucosyltransferase (EC 2.4.1.52), encoded by acAMD-5_CDS_173.
- Prenol-45n teichoic acid-glucose substituted + Peptidoglycan polymer (n-1 subunits) <-> Undecaprenylphosphate + glycerol teichoic acid (n=45), linked, glucose substituted in the cytosol. Teichoic acid (glucose substituted) export (EC 3.6.3.40), encoded by acAMD-5_CDS_434 and unknown gene.
- Prenol-45n teichoic acid + Peptidoglycan polymer (n-1 subunits) <-> Undecaprenylphosphate + glycerol teichoic acid (n=45), linked, unsubstituted in the cytosol. Teichoic acid (unsubstituted) export (EC 3.6.3.40), encoded by acAMD-5_CDS_434 and unknown gene.
- Prenol-45n teichoic acid-alanine substituted + Peptidoglycan polymer (n-1 subunits) <-> Undecaprenylphosphate + glycerol teichoic acid (n=45), linked, D-ala substituted in the cytosol. Teichoic acid (D-alanine substituted) export (EC 3.6.3.40), encoded by acAMD-5_CDS_434 and unknown gene.
- H+ + hexadecanoyl-acp + Malonyl-acyl-carrierprotein- -> CO2 + ACP + 3-Oxooctodecanoyl-ACP in the cytosol. 3-Oxooctodecanoyl-ACP:malonyl-[acyl-carrier-protein] C-acyltransferase (decarboxylating) (EC 2.3.1.0), encoded by acAMD-5_CDS_77 and acAMD-5_CDS_75.
- NADPH + H+ + 3-Oxooctodecanoyl-ACP <-> NADP + 3-Hydroxyoctodecanoyl-ACP in the cytosol. 3-Hydroxyoctodecanoyl-ACP:NADP+ oxidoreductase (EC 1.1.1.0), encoded by acAMD-5_CDS_1096 or acAMD-5_CDS_199 or acAMD-5_CDS_161.
- Undecaprenyl-diphospho-N-acetylmuramoyl--N-acetylglucosamine-L-ala-D-glu-meso-2-6-diaminopimeloyl-D-ala-D-ala + Peptidoglycan polymer (n-1 subunits) <-> Bactoprenyl diphosphate + Peptidoglycan polymer (n subunits) in the cytosol. Peptidoglycan subunit synthesis, encoded by acAMD-5_CDS_334 or acAMD-5_CDS_772.
- NAD + CoA + 3-Oxo-2-methylpropanoate <-> NADH + CO2 + Propionyl-CoA in the cytosol. 2-Methyl-3-oxopropanoate:NAD+ oxidoreductase (CoA-propanoylating) (EC 1.2.1.27), encoded by acAMD-5_CDS_724.
- D-glucose-6-phosphate <-> D-fructose-6-phosphate in the cytosol. D-Glucose-6-phosphate ketol-isomerase (EC 5.3.1.9), encoded by acAMD-5_CDS_1110.
- NAD + TTP <-> NADP + dTDP in the cytosol. NAD kinase (dTTP) (EC 2.7.1.23), encoded by acAMD-5_CDS_1144.
- NADH + H+ + 12-methyl-trans-tetra-dec-2-enoyl-ACP -> NAD + 12-methyl-tetra-decanoyl-ACP in the cytosol. 12-methyl-trans-tetra-dec-2-enoyl-ACP:NAD+ oxidoreductase (A-specific) (EC 1.3.1.0), encoded by acAMD-5_CDS_1097.
- H+ + Malonyl-acyl-carrierprotein- + 12-methyl-tetra-decanoyl-ACP -> CO2 + ACP + 14-methyl-3-oxo-hexa-decanoyl-ACP in the cytosol. 12-methyl-tetra-decanoyl-ACP:malonyl-[acyl-carrier-protein] C-acyltransferase (decarboxylating) (EC 2.3.1.0), encoded by acAMD-5_CDS_77 and acAMD-5_CDS_75.
- NADPH + H+ + 14-methyl-3-oxo-hexa-decanoyl-ACP <-> NADP + 14-methyl-3-hydroxy-hexa-decanoyl-ACP in the cytosol. 14-methyl-3-oxo-hexa-decanoyl-ACP:NADP+ oxidoreductase (EC 1.1.1.0), encoded by acAMD-5_CDS_1096 or acAMD-5_CDS_199 or acAMD-5_CDS_161.
- 24 UDP-N-acetylglucosamine + Myristoyllipoteichoic acid (n=24), linked, unsubstituted <-> 24 UDP + Myristoyllipoteichoic acid (n=24), linked, N-acetyl-D-glucosamine in the cytosol. myristoyl-lipoteichoic acid synthesis (n=24), linked, N-acetylglucosamine substituted (EC 2.7.8.-), encoded by acAMD-5_CDS_1227.
- ATP + NH3 + Undecaprenyl-diphospho-N-acetylmuramoyl--N-acetylglucosamine-L-ala-D-glu-meso-2-6-diaminopimeloyl-D-ala-D-ala -> ADP + Phosphate + H+ + Undecaprenyl-diphospho-N-acetylmuramoyl-(N-acetylglucosamine)-L-alanyl-D-glutaminyl-meso-2,6-diaminopimeloyl-D-alanyl-D-alanine in the cytosol. Undecaprenyl-diphospho-N-acetylmuramoyl-(N-acetylglucosamine)- (EC 6.3.1.2), encoded by acAMD-5_CDS_104 or acAMD-5_CDS_120.
- H2O + DKDI -> H+ + DKH in the cytosol. rxn03931 (EC 3.7.1.-), encoded by acAMD-5_CDS_966.
- ATP + DKH <-> ADP + DKHP in the cytosol. ATP:5-dehydro-2-deoxy-D-gluconate 6-phosphotransferase, encoded by acAMD-5_CDS_715 and acAMD-5_CDS_717.
- 24 UDP-glucose + Anteisoheptadecanoyllipoteichoic acid (n=24), linked, unsubstituted <-> 24 UDP + Anteisoheptadecanoyllipoteichoic acid (n=24), linked, glucose substituted in the cytosol. anteisoheptadecanoyl-lipoteichoic acid synthesis (n=24), linked, glucose substituted (EC 2.4.1.52), encoded by acAMD-5_CDS_173.
- 24 UDP-N-acetylglucosamine + Anteisoheptadecanoyllipoteichoic acid (n=24), linked, unsubstituted <-> 24 UDP + Anteisoheptadecanoyllipoteichoic acid (n=24), linked, N-acetyl-D-glucosamine in the cytosol. anteisoheptadecanoyl-lipoteichoic acid synthesis (n=24), linked, N-acetylglucosamine substituted (EC 2.7.8.-), encoded by acAMD-5_CDS_1227.
- NADH + H+ + trans-Octodec-2-enoyl-ACP -> NAD + Octodecanoyl-ACP in the cytosol. trans-Octodec-2-enoyl-ACP:NAD+ oxidoreductase (A-specific) (EC 1.3.1.0), encoded by acAMD-5_CDS_1097.
- NADH + H+ + 13-methyl-trans-tetra-dec-2-enoyl-ACP -> NAD + 13-methyl-tetra-decanoyl-ACP in the cytosol. 13-methyl-trans-tetra-dec-2-enoyl-ACP:NAD+ oxidoreductase (A-specific) (EC 1.3.1.0), encoded by acAMD-5_CDS_1097.
- H+ + Malonyl-acyl-carrierprotein- + 13-methyl-tetra-decanoyl-ACP -> CO2 + ACP + 15-methyl-3-oxo-hexa-decanoyl-ACP in the cytosol. 13-methyl-tetra-decanoyl-ACP:malonyl-[acyl-carrier-protein] C-acyltransferase (decarboxylating) (EC 2.3.1.0), encoded by acAMD-5_CDS_77 and acAMD-5_CDS_75.
- NADPH + H+ + 15-methyl-3-oxo-hexa-decanoyl-ACP <-> NADP + 15-methyl-3-hydroxy-hexa-decanoyl-ACP in the cytosol. 15-methyl-3-oxo-hexa-decanoyl-ACP:NADP+ oxidoreductase (EC 1.1.1.0), encoded by acAMD-5_CDS_1096 or acAMD-5_CDS_199 or acAMD-5_CDS_161.
- Octadecenoyl-ACP + 1-octadec-11-enoyl-sn-glycerol 3-phosphate -> ACP + 1,2-dioctadec-11-enoyl-sn-glycerol 3-phosphate in the cytosol. 1-octadec-7-enoyl-sn-glycerol 3-phosphate O-acyltransferase (n-C18:1) (EC 2.3.1.51), encoded by acAMD-5_CDS_874 or acAMD-5_CDS_178.
- CTP + 1,2-dioctadec-11-enoyl-sn-glycerol 3-phosphate <-> PPi + CDP-1,2-dioctadec-11-enoylglycerol in the cytosol. CDP-diacylglycerol synthetase (n-C18:1) (EC 2.7.7.41), encoded by acAMD-5_CDS_911.
- Glycerol-3-phosphate + CDP-1,2-dioctadec-11-enoylglycerol <-> CMP + Phosphatidylglycerophosphate dioctadec-11-enoyl in the cytosol. Phosphatidylglycerol synthase (n-C18:1) (EC 2.7.8.5), encoded by acAMD-5_CDS_946 or acAMD-5_CDS_1131 or acAMD-5_CDS_1035.
- NADH + H+ + 6-methyl-trans-oct-2-enoyl-ACP -> NAD + 6-methyl-octanoyl-ACP in the cytosol. 6-methyl-trans-oct-2-enoyl-ACP:NAD+ oxidoreductase (A-specific) (EC 1.3.1.0), encoded by acAMD-5_CDS_1097.
- H+ + Malonyl-acyl-carrierprotein- + 6-methyl-octanoyl-ACP -> CO2 + ACP + 8-methyl-3-oxo-decanoyl-ACP in the cytosol. 6-methyl-octanoyl-ACP:malonyl-[acyl-carrier-protein] C-acyltransferase (decarboxylating) (EC 2.3.1.0), encoded by acAMD-5_CDS_77 and acAMD-5_CDS_75.
- NADPH + H+ + 8-methyl-3-oxo-decanoyl-ACP <-> NADP + 8-methyl-3-hydroxy-decanoyl-ACP in the cytosol. 8-methyl-3-oxo-decanoyl-ACP:NADP+ oxidoreductase (EC 1.1.1.0), encoded by acAMD-5_CDS_1096 or acAMD-5_CDS_199 or acAMD-5_CDS_161.
- 24 UDP-glucose + Anteisopentadecanoyllipoteichoic acid (n=24), linked, unsubstituted <-> 24 UDP + Anteisopentadecanoyllipoteichoic acid (n=24), linked, glucose substituted in the cytosol. anteisopentadecanoyl-lipoteichoic acid synthesis (n=24), linked, glucose substituted (EC 2.4.1.52), encoded by acAMD-5_CDS_173.
- FADH2 + Ubiquinone-8 -> FAD + Ubiquinol-8 in the cytosol. succinate dehyrdogenase, encoded by acAMD-5_CDS_466 and acAMD-5_CDS_467.